Pyruvate metabolism in an organism or community that the file does not name
Subsystem of E. coli iJR904 (bioasp/meneco-pp), a genome-scale metabolic model of an organism or community that the file does not name. It holds 7 reactions.
The model file names no subsystems; reactions are grouped by the subsystem or pathway that their identifiers have in BiGG, VMH, KEGG or MetaCyc, so a group may be only a fragment of its pathway.

1. Acetate kinase (ACKr), EC 2.7.2.1, 2.7.2.15
   Acetate + ATP C10H12N5O13P3 ⇌ ADP C10H12N5O10P2 + Acetyl phosphate  (cytosol)

2. Phosphotransacetylase (PTAr), EC 2.3.1.8
   Acetyl-CoA + Phosphate ⇌ Acetyl phosphate + CoA  (cytosol)

3. Acetyl-CoA synthetase (ACS), EC 6.2.1.1
   Acetate + ATP C10H12N5O13P3 + CoA → Diphosphate + AMP C10H12N5O7P + Acetyl-CoA  (cytosol)

4. Acetaldehyde dehydrogenase (acetylating) (ACALD), EC 1.2.1.10
   Acetaldehyde + CoA + NAD+ ⇌ H+ + Acetyl-CoA + NADH  (cytosol)

5. Alcohol dehydrogenase (ethanol) (ALCD2x), EC 1.1.1.1, 1.1.1.71
   Ethanol + NAD+ ⇌ H+ + Acetaldehyde + NADH  (cytosol)

6. Formate-hydrogen lyase (FHL)
   Formate + H+ → CO2 + Hydrogen  (cytosol)

7. Oxaloacetate decarboxylase (OAADC), EC 1.1.1.38, 1.1.1.40, 4.1.1.3
   H+ + Oxaloacetate → Pyruvate + CO2  (cytosol)